Pentose and glucuronate interconversions in Enterococcus faecalis ERV81
Subsystem of AGORA2 Enterococcus faecalis ERV81, a genome-scale metabolic model of Enterococcus faecalis ERV81, version 2.01. It holds 14 reactions and 22 genes.

1. arabinose-5-phosphate isomerase (A5PISO), EC 5.3.1.13
   D-ribulose 5-phosphate(2-) ⇌ D-Arabinose 5-phosphate  (cytosol)
   Genes: HMPREF1341_RS08240 or HMPREF1341_RS19575

2. D-Arabinonate hydro-lyase (ABNTHL)
   D-Arabinonate ⇌ 2-Dehydro-3-deoxy-D-xylonate + H2O  (cytosol)
   Genes: WP_002361446.1

3. L-arabinitol:NADP oxidoreductase (ABTOXy), EC 1.1.1.21
   L-arabinitol + NADP+ ⇌ L-arabinose + H+ + NADPH  (cytosol)
   Genes: HMPREF1341_RS09920

4. L-arabinose isomerase (ARAI), EC 5.3.1.4
   L-arabinose ⇌ L-Ribulose  (cytosol)
   Genes: HMPREF1341_RS13925 or WP_002356580.1

5. 2-deoxy-D-gluconate 3-dehydrogenase (DOGDH)
   2-Deoxy-D-gluconate + NAD+ ⇌ 3-Dehydro-2-deoxy-D-gluconate + H+ + NADH  (cytosol)
   Genes: HMPREF1341_RS19570 or HMPREF1341_RS08245

6. D-Gluconate:NAD+ 5-oxidoreductase (GLCNOR)
   D-gluconate + NAD+ ⇌ 5-Dehydro-D-gluconate + H+ + NADH  (cytosol)
   Genes: WP_002359838.1 or WP_002355302.1

7. ATP:D-galacturonate 1-phosphotransferase (GLRNTPT)
   ATP + D-Galacturonate ⇌ ADP + D-Galacturonate 1-phosphate  (cytosol)
   Genes: WP_002355702.1

8. D-mannonate hydrolyase (MNNH), EC 4.2.1.8
   D-Mannonate → 2-Dehydro-3-deoxy-D-gluconate + H2O  (cytosol)
   Genes: HMPREF1341_RS10840 or WP_002415999.1

9. 2-dehydro-3-deoxygluconokinase (DDGLK), EC 2.7.1.178, 2.7.1.45
   2-Dehydro-3-deoxy-D-gluconate + ATP → 2-Dehydro-3-deoxy-D-gluconate 6-phosphate + ADP + H+  (cytosol)
   Genes: (HMPREF1341_RS19580 or HMPREF1341_RS08235) or HMPREF1341_RS04190

10. 2-deoxy-D-gluconate 3-dehydrogenase (DGC3D2)
   2-Dehydro-3-deoxy-D-gluconate + NAD+ ⇌ 2,5-Diketo-3-deoxy-D-gluconate + H+ + NADH  (cytosol)
   Genes: HMPREF1341_RS08245 or HMPREF1341_RS19570

11. L-ribulose-5-phosphate 3-epimerase (RB5PE), EC 5.1.3.22, 5.-.-.-
   L-Ribulose 5-phosphate ⇌ L-Xylulose 5-phosphate  (cytosol)
   Genes: 1134798.3.1331_38.peg

12. L-ribulose-phosphate 4-epimerase (RBP4E), EC 5.1.3.4
   L-Ribulose 5-phosphate ⇌ D-xylulose 5-phosphate(2-)  (cytosol)
   Genes: HMPREF1341_RS09950

13. UDP-glucose 4,6-hydro-lyase (UDP-4-dehydro-6-deoxy-D-glucose-forming) (UDPG46HL)
   UDPglucose ⇌ H2O + UDP-4-dehydro-6-deoxy-D-glucose  (cytosol)
   Genes: HMPREF1341_RS10840 or WP_002415999.1

14. xylose isomerase (XYLI1), EC 5.3.1.5
   aldehydo-D-xylose ⇌ D-xylulose  (cytosol)
   Genes: (WP_002382853.1 or HMPREF1341_RS13180) or (HMPREF1341_RS18830 or WP_002357685.1)